Cardiolipin Biosynthesis CL(i-12:0/a-13:0/i-15:0/a-13:0)[rac] (SMP0408357)

Organism: Mus musculus
Category: Metabolite Pathway / Metabolic

Description
Cardiolipin (CL) is an important component of the inner mitochondrial membrane where it constitutes about 20% of the total lipid composition. It is essential for the optimal function of numerous enzymes that are involved in mitochondrial energy metabolism (Wikipedia). Cardiolipin biosynthesis occurs mainly in the mitochondria, but there also exists an alternative synthesis route for CDP-diacylglycerol that takes place in the endoplasmic reticulum. This second route may supplement this pathway. All membrane-localized enzymes are coloured dark green in the image. First, dihydroxyacetone phosphate (or glycerone phosphate) from glycolysis is used by the cytosolic enzyme glycerol-3-phosphate dehydrogenase [NAD(+)] to synthesize sn-glycerol 3-phosphate. Second, the mitochondrial outer membrane enzyme glycerol-3-phosphate acyltransferase esterifies an acyl-group to the sn-1 position of sn-glycerol 3-phosphate to form 1-acyl-sn-glycerol 3-phosphate (lysophosphatidic acid or LPA). Third, the enzyme 1-acyl-sn-glycerol-3-phosphate acyltransferase converts LPA into phosphatidic acid (PA or 1,2-diacyl-sn-glycerol 3-phosphate) by esterifying an acyl-group to the sn-2 position of the glycerol backbone. PA is then transferred to the inner mitochondrial membrane to continue cardiolipin synthesis. Fourth, magnesium-dependent phosphatidate cytidylyltransferase catalyzes the conversion of PA into CDP-diacylglycerol. Fifth, CDP-diacylglycerol--glycerol-3-phosphate 3-phosphatidyltransferase synthesizes phosphatidylglycerophosphate (PGP). Sixth, phosphatidylglycerophosphatase and protein-tyrosine phosphatase dephosphorylates PGP to form phosphatidylglycerol (PG). Last, cardiolipin synthase catalyzes the synthesis of cardiolipin by transferring a phosphatidyl group from a second CDP-diacylglycerol to PG. It requires a divalent metal cation cofactor.

Reactions among these elements
1. Dihydroxyacetone phosphate + NADH => Glycerol 3-phosphate + NAD; catalyst: Glycerol-3-phosphate dehydrogenase [NAD(+)], cytoplasmic (Gpd1)
2. Isododecanoyl-CoA + Glycerol 3-phosphate => Coenzyme A + LysoPA(i-12:0/0:0); catalyst: Glycerol-3-phosphate acyltransferase
3. LysoPA(i-12:0/0:0) + Anteisotridecanoyl-CoA => PA(i-12:0/a-13:0) + Coenzyme A; catalyst: 1-Acyl-sn-glycerol-3-phosphate acyltransferase epsilon
4. Cytidine triphosphate + PA(i-12:0/a-13:0) => Pyrophosphate + CDP-DG(i-12:0/a-13:0); catalyst: Phosphatidate cytidylyltransferase 2
5. CDP-DG(i-12:0/a-13:0) + Glycerol 3-phosphate => PGP(i-12:0/a-13:0) + Cytidine monophosphate; catalyst: CDP-diacylglycerol--glycerol-3-phosphate 3-phosphatidyltransferase, mitochondrial

Proteins
Glycerol-3-phosphate dehydrogenase [NAD(+)], cytoplasmic (Gpd1, P13707); Glycerol-3-phosphate dehydrogenase [NAD(+)], cytoplasmic (Gpd1, Q5DTS5); 1-Acyl-sn-glycerol-3-phosphate acyltransferase epsilon (Agpat5, Q9D1E8); 1-acyl-sn-glycerol-3-phosphate acyltransferase epsilon (Agpat5, Q8CGN6); Phosphatidate cytidylyltransferase 2 (Cds2, Q99L43); Phosphatidate cytidylyltransferase 2 (Cds2, Q6NSU1); CDP-diacylglycerol--glycerol-3-phosphate 3-phosphatidyltransferase, mitochondrial (Pgs1, Q8BHF7); CDP-diacylglycerol--glycerol-3-phosphate 3-phosphatidyltransferase, mitochondrial (Pgs1, Q8R4R7); Phosphatidylglycerophosphatase and protein-tyrosine phosphatase 1 (Ptpmt1, Q66GT5); Phosphatidylglycerophosphatase and protein-tyrosine phosphatase 1 (Ptpmt1, Q9D622); Glycerol-3-phosphate acyltransferase; Cardiolipin synthase

Genes in the diagram
Gpam, Crls1

Metabolites
Anteisotridecanoyl-CoA; CDP-DG(i-12:0/a-13:0); CDP-DG(i-15:0/a-13:0); Coenzyme A; Cytidine monophosphate; Cytidine triphosphate; Dihydroxyacetone phosphate; Glycerol 3-phosphate; Hydrogen Ion; Isododecanoyl-CoA; LysoPA(i-12:0/0:0); NAD; NADH; PA(i-12:0/a-13:0); PG(16:0/16:0); PGP(i-12:0/a-13:0); Phosphate; Pyrophosphate; Water

References
PMID 3027100, PMID 3755721, PMID 3015943, PMID 1721057, PMID 16682971, PMID 16141072